Organism: Homo sapiens

Associated metabolites
PA(18:1(12Z)-2OH(9,10)/22:5(7Z,10Z,13Z,16Z,19Z)); PA(18:1(12Z)-2OH(9,10)/22:6(4Z,7Z,10Z,13Z,16Z,19Z)); PA(18:1(12Z)-2OH(9,10)/24:0); PA(18:1(12Z)-2OH(9,10)/24:1(15Z)); PA(18:1(12Z)-2OH(9,10)/2:0); PA(18:1(12Z)-2OH(9,10)/8:0); PA(18:1(12Z)-2OH(9,10)/a-13:0); PA(18:1(12Z)-2OH(9,10)/a-15:0); PA(18:1(12Z)-2OH(9,10)/a-17:0); PA(18:1(12Z)-2OH(9,10)/a-21:0); PA(18:1(12Z)-2OH(9,10)/a-25:0); PA(18:1(12Z)-2OH(9,10)/i-12:0); PA(18:1(12Z)-2OH(9,10)/i-13:0); PA(18:1(12Z)-2OH(9,10)/i-14:0); PA(18:1(12Z)-2OH(9,10)/i-15:0); PA(18:1(12Z)-2OH(9,10)/i-16:0); PA(18:1(12Z)-2OH(9,10)/i-17:0); PA(18:1(12Z)-2OH(9,10)/i-18:0); PA(18:1(12Z)-2OH(9,10)/i-19:0); PA(18:1(12Z)-2OH(9,10)/i-20:0); PA(18:1(12Z)-2OH(9,10)/i-21:0); PA(18:1(12Z)-2OH(9,10)/i-22:0); PA(18:1(12Z)-2OH(9,10)/i-24:0); PA(18:1(12Z)-2OH(9,10)/P-16:0); PA(18:1(12Z)-O(9S,10R)/10:0); PA(18:1(12Z)-O(9S,10R)/12:0); PA(18:1(12Z)-O(9S,10R)/13:0); PA(18:1(12Z)-O(9S,10R)/14:0); PA(18:1(12Z)-O(9S,10R)/14:1(9Z)); PA(18:1(12Z)-O(9S,10R)/15:0); PA(18:1(12Z)-O(9S,10R)/16:0); PA(18:1(12Z)-O(9S,10R)/16:1(9Z)); PA(18:1(12Z)-O(9S,10R)/17:0); PA(18:1(12Z)-O(9S,10R)/18:0); PA(18:1(12Z)-O(9S,10R)/18:1(11Z)); PA(18:1(12Z)-O(9S,10R)/18:1(9Z)); PA(18:1(12Z)-O(9S,10R)/18:2(9Z,11Z)); PA(18:1(12Z)-O(9S,10R)/18:2(9Z,12Z)); PA(18:1(12Z)-O(9S,10R)/18:3(6Z,9Z,12Z)); PA(18:1(12Z)-O(9S,10R)/18:3(9Z,12Z,15Z)); PA(18:1(12Z)-O(9S,10R)/18:4(6Z,9Z,12Z,15Z)); PA(18:1(12Z)-O(9S,10R)/19:0); PA(18:1(12Z)-O(9S,10R)/19:2(10Z,13Z)); PA(18:1(12Z)-O(9S,10R)/20:0); PA(18:1(12Z)-O(9S,10R)/20:1(11Z)); PA(18:1(12Z)-O(9S,10R)/20:2(11Z,14Z)); PA(18:1(12Z)-O(9S,10R)/20:3(5Z,8Z,11Z)); PA(18:1(12Z)-O(9S,10R)/20:3(8Z,11Z,14Z)); PA(18:1(12Z)-O(9S,10R)/20:4(5Z,8Z,11Z,14Z)); PA(18:1(12Z)-O(9S,10R)/20:4(8Z,11Z,14Z,17Z)); PA(18:1(12Z)-O(9S,10R)/20:5(5Z,8Z,11Z,14Z,17Z)); PA(18:1(12Z)-O(9S,10R)/21:0); PA(18:1(12Z)-O(9S,10R)/22:0); PA(18:1(12Z)-O(9S,10R)/22:1(13Z)); PA(18:1(12Z)-O(9S,10R)/22:2(13Z,16Z)); PA(18:1(12Z)-O(9S,10R)/22:4(7Z,10Z,13Z,16Z)); PA(18:1(12Z)-O(9S,10R)/22:5(4Z,7Z,10Z,13Z,16Z)); PA(18:1(12Z)-O(9S,10R)/22:5(7Z,10Z,13Z,16Z,19Z)); PA(18:1(12Z)-O(9S,10R)/22:6(4Z,7Z,10Z,13Z,16Z,19Z)); PA(18:1(12Z)-O(9S,10R)/24:0); PA(18:1(12Z)-O(9S,10R)/24:1(15Z)); PA(18:1(12Z)-O(9S,10R)/2:0); PA(18:1(12Z)-O(9S,10R)/8:0); PA(18:1(12Z)-O(9S,10R)/a-13:0); PA(18:1(12Z)-O(9S,10R)/a-15:0); PA(18:1(12Z)-O(9S,10R)/a-17:0); PA(18:1(12Z)-O(9S,10R)/a-21:0); PA(18:1(12Z)-O(9S,10R)/a-25:0); PA(18:1(12Z)-O(9S,10R)/i-12:0); PA(18:1(12Z)-O(9S,10R)/i-13:0); PA(18:1(12Z)-O(9S,10R)/i-14:0); PA(18:1(12Z)-O(9S,10R)/i-15:0); PA(18:1(12Z)-O(9S,10R)/i-16:0); PA(18:1(12Z)-O(9S,10R)/i-17:0); PA(18:1(12Z)-O(9S,10R)/i-18:0); PA(18:1(12Z)-O(9S,10R)/i-19:0); PA(18:1(12Z)-O(9S,10R)/i-20:0); PA(18:1(12Z)-O(9S,10R)/i-21:0); PA(18:1(12Z)-O(9S,10R)/i-22:0); PA(18:1(12Z)-O(9S,10R)/i-24:0); PA(18:1(12Z)-O(9S,10R)/P-16:0); PA(18:1(9Z)-O(12,13)/10:0); PA(18:1(9Z)-O(12,13)/12:0); PA(18:1(9Z)-O(12,13)/13:0); PA(18:1(9Z)-O(12,13)/14:0); PA(18:1(9Z)-O(12,13)/14:1(9Z)); PA(18:1(9Z)-O(12,13)/15:0); PA(18:1(9Z)-O(12,13)/16:0); PA(18:1(9Z)-O(12,13)/16:1(9Z)); PA(18:1(9Z)-O(12,13)/17:0); PA(18:1(9Z)-O(12,13)/18:0); PA(18:1(9Z)-O(12,13)/18:1(11Z)); PA(18:1(9Z)-O(12,13)/18:1(9Z)); PA(18:1(9Z)-O(12,13)/18:2(9Z,11Z)); PA(18:1(9Z)-O(12,13)/18:2(9Z,12Z)); PA(18:1(9Z)-O(12,13)/18:3(6Z,9Z,12Z)); PA(18:1(9Z)-O(12,13)/18:3(9Z,12Z,15Z)); PA(18:1(9Z)-O(12,13)/18:4(6Z,9Z,12Z,15Z)); PA(18:1(9Z)-O(12,13)/19:0); PA(18:1(9Z)-O(12,13)/19:2(10Z,13Z)); PA(18:1(9Z)-O(12,13)/20:0); PA(18:1(9Z)-O(12,13)/20:1(11Z)); PA(18:1(9Z)-O(12,13)/20:2(11Z,14Z)); PA(18:1(9Z)-O(12,13)/20:3(5Z,8Z,11Z)); PA(18:1(9Z)-O(12,13)/20:3(8Z,11Z,14Z)); PA(18:1(9Z)-O(12,13)/20:4(5Z,8Z,11Z,14Z)); PA(18:1(9Z)-O(12,13)/20:4(8Z,11Z,14Z,17Z)); PA(18:1(9Z)-O(12,13)/20:5(5Z,8Z,11Z,14Z,17Z)); PA(18:1(9Z)-O(12,13)/21:0); PA(18:1(9Z)-O(12,13)/22:0); PA(18:1(9Z)-O(12,13)/22:1(13Z)); PA(18:1(9Z)-O(12,13)/22:2(13Z,16Z)); PA(18:1(9Z)-O(12,13)/22:4(7Z,10Z,13Z,16Z)); PA(18:1(9Z)-O(12,13)/22:5(4Z,7Z,10Z,13Z,16Z)); PA(18:1(9Z)-O(12,13)/22:5(7Z,10Z,13Z,16Z,19Z)); PA(18:1(9Z)-O(12,13)/22:6(4Z,7Z,10Z,13Z,16Z,19Z)); PA(18:1(9Z)-O(12,13)/24:0); PA(18:1(9Z)-O(12,13)/24:1(15Z)); PA(18:1(9Z)-O(12,13)/2:0); PA(18:1(9Z)-O(12,13)/8:0); PA(18:1(9Z)-O(12,13)/a-13:0); PA(18:1(9Z)-O(12,13)/a-15:0); PA(18:1(9Z)-O(12,13)/a-17:0); PA(18:1(9Z)-O(12,13)/a-21:0); PA(18:1(9Z)-O(12,13)/a-25:0); PA(18:1(9Z)-O(12,13)/i-12:0); PA(18:1(9Z)-O(12,13)/i-13:0); PA(18:1(9Z)-O(12,13)/i-14:0); PA(18:1(9Z)-O(12,13)/i-15:0); PA(18:1(9Z)-O(12,13)/i-16:0); PA(18:1(9Z)-O(12,13)/i-17:0); PA(18:1(9Z)-O(12,13)/i-18:0); PA(18:1(9Z)-O(12,13)/i-19:0); PA(18:1(9Z)-O(12,13)/i-20:0); PA(18:1(9Z)-O(12,13)/i-21:0); PA(18:1(9Z)-O(12,13)/i-22:0); PA(18:1(9Z)-O(12,13)/i-24:0); PA(18:1(9Z)-O(12,13)/P-16:0); PA(18:1(9Z)/14:0); PA(18:1(9Z)/14:1(9Z)); PA(18:1(9Z)/15:0); PA(18:1(9Z)/16:0); PA(18:1(9Z)/16:1(9Z)); PA(18:1(9Z)/18:0); PA(18:1(9Z)/18:1(12Z)-2OH(9,10)); PA(18:1(9Z)/18:1(12Z)-O(9S,10R)); PA(18:1(9Z)/18:1(9Z)-O(12,13)); PA(18:1(9Z)/18:2(10E,12Z)+=O(9)); PA(18:1(9Z)/18:2(9Z,11E)+=O(13)); PA(18:1(9Z)/18:2(9Z,12Z)); PA(18:1(9Z)/18:3(10,12,15)-OH(9)); PA(18:1(9Z)/18:3(6Z,9Z,12Z)); PA(18:1(9Z)/18:3(9,11,15)-OH(13)); PA(18:1(9Z)/18:3(9Z,12Z,15Z)); PA(18:1(9Z)/18:4(6Z,9Z,12Z,15Z)); PA(18:1(9Z)/20:0); PA(18:1(9Z)/20:1(11Z)); PA(18:1(9Z)/20:2(11Z,14Z)); PA(18:1(9Z)/20:3(5Z,11Z,14Z)-O(8,9)); PA(18:1(9Z)/20:3(5Z,8Z,11Z)); PA(18:1(9Z)/20:3(5Z,8Z,11Z)-O(14R,15S)); PA(18:1(9Z)/20:3(5Z,8Z,14Z)-O(11S,12R)); PA(18:1(9Z)/20:3(6,8,11)-OH(5)); PA(18:1(9Z)/20:3(8Z,11Z,14Z)); PA(18:1(9Z)/20:3(8Z,11Z,14Z)-2OH(5,6)); PA(18:1(9Z)/20:3(8Z,11Z,14Z)-O(5,6)); PA(18:1(9Z)/20:4(5E,8Z,12Z,14Z)-OH(11R)); PA(18:1(9Z)/20:4(5Z,7E,11Z,14Z)-OH(9)); PA(18:1(9Z)/20:4(5Z,8Z,10E,14Z)-OH(12S)); PA(18:1(9Z)/20:4(5Z,8Z,11Z,13E)+=O(15)); PA(18:1(9Z)/20:4(5Z,8Z,11Z,13E)-OH(15S)); PA(18:1(9Z)/20:4(5Z,8Z,11Z,14Z)); PA(18:1(9Z)/20:4(5Z,8Z,11Z,14Z)-OH(16R)); PA(18:1(9Z)/20:4(5Z,8Z,11Z,14Z)-OH(17)); PA(18:1(9Z)/20:4(5Z,8Z,11Z,14Z)-OH(18R)); PA(18:1(9Z)/20:4(5Z,8Z,11Z,14Z)-OH(19S)); PA(18:1(9Z)/20:4(5Z,8Z,11Z,14Z)-OH(20)); PA(18:1(9Z)/20:4(6E,8Z,11Z,13E)-2OH(5S,15S)); PA(18:1(9Z)/20:4(6E,8Z,11Z,14Z)+=O(5)); PA(18:1(9Z)/20:4(6E,8Z,11Z,14Z)-OH(5S)); PA(18:1(9Z)/20:4(6Z,8E,10E,14Z)-2OH(5S,12R)); PA(18:1(9Z)/20:4(7E,9E,11Z,13E)-3OH(5S,6R,15S)); PA(18:1(9Z)/20:4(8Z,11Z,14Z,17Z)); PA(18:1(9Z)/20:4(8Z,11Z,14Z,17Z)-2OH(5S,6R)); PA(18:1(9Z)/20:5(5Z,8Z,10E,14Z,17Z)-OH(12)); PA(18:1(9Z)/20:5(5Z,8Z,11Z,14Z,16E)-OH(18)); PA(18:1(9Z)/20:5(5Z,8Z,11Z,14Z,16E)-OH(18R)); PA(18:1(9Z)/20:5(5Z,8Z,11Z,14Z,17Z)); PA(18:1(9Z)/20:5(6E,8Z,11Z,14Z,17Z)-OH(5)); PA(18:1(9Z)/20:5(7Z,9Z,11E,13E,17Z)-3OH(5,6,15)); PA(18:1(9Z)/22:0); PA(18:1(9Z)/22:1(13Z)); PA(18:1(9Z)/22:2(13Z,16Z)); PA(18:1(9Z)/22:4(7Z,10Z,13Z,16Z)); PA(18:1(9Z)/22:5(4Z,7Z,10Z,13Z,16Z)); PA(18:1(9Z)/22:5(4Z,7Z,10Z,13Z,19Z)-O(16,17)); PA(18:1(9Z)/22:5(7Z,10Z,13Z,16Z,19Z)); PA(18:1(9Z)/22:6(4Z,7Z,10Z,12E,16Z,19Z)-OH(14)); PA(18:1(9Z)/22:6(4Z,7Z,10Z,13E,15E,19Z)-OH(17)); PA(18:1(9Z)/22:6(4Z,7Z,10Z,13Z,16Z,19Z)); PA(18:1(9Z)/22:6(4Z,7Z,11E,13Z,15E,19Z)-2OH(10S,17)); PA(18:1(9Z)/22:6(4Z,8Z,10Z,13Z,16Z,19Z)-OH(7)); PA(18:1(9Z)/22:6(5Z,7Z,10Z,13Z,16Z,19Z)-OH(4)); PA(18:1(9Z)/22:6(5Z,8E,10Z,13Z,15E,19Z)-2OH(7S, 17S)); PA(18:1(9Z)/24:0); PA(18:1(9Z)/24:1(15Z)); PA(18:1(9Z)/5-iso PGF2VI); PA(18:1(9Z)/6 keto-PGF1alpha); PA(18:1(9Z)/LTE4); PA(18:1(9Z)/PGD1); PA(18:1(9Z)/PGD2); PA(18:1(9Z)/PGE1); PA(18:1(9Z)/PGE2); PA(18:1(9Z)/PGF1alpha); PA(18:1(9Z)/PGF2alpha); PA(18:1(9Z)/PGJ2); PA(18:1(9Z)/TXB2); PA(18:2(10E,12Z)+=O(9)/10:0); PA(18:2(10E,12Z)+=O(9)/12:0); PA(18:2(10E,12Z)+=O(9)/13:0); PA(18:2(10E,12Z)+=O(9)/14:0); PA(18:2(10E,12Z)+=O(9)/14:1(9Z)); PA(18:2(10E,12Z)+=O(9)/15:0); PA(18:2(10E,12Z)+=O(9)/16:0); PA(18:2(10E,12Z)+=O(9)/16:1(9Z)); PA(18:2(10E,12Z)+=O(9)/17:0); PA(18:2(10E,12Z)+=O(9)/18:0); PA(18:2(10E,12Z)+=O(9)/18:1(11Z)); PA(18:2(10E,12Z)+=O(9)/18:1(9Z)); PA(18:2(10E,12Z)+=O(9)/18:2(9Z,11Z)); PA(18:2(10E,12Z)+=O(9)/18:2(9Z,12Z)); PA(18:2(10E,12Z)+=O(9)/18:3(6Z,9Z,12Z)); PA(18:2(10E,12Z)+=O(9)/18:3(9Z,12Z,15Z)); PA(18:2(10E,12Z)+=O(9)/18:4(6Z,9Z,12Z,15Z)); PA(18:2(10E,12Z)+=O(9)/19:0); PA(18:2(10E,12Z)+=O(9)/19:2(10Z,13Z)); PA(18:2(10E,12Z)+=O(9)/20:0); PA(18:2(10E,12Z)+=O(9)/20:1(11Z)); PA(18:2(10E,12Z)+=O(9)/20:2(11Z,14Z)); PA(18:2(10E,12Z)+=O(9)/20:3(5Z,8Z,11Z)); PA(18:2(10E,12Z)+=O(9)/20:3(8Z,11Z,14Z)); PA(18:2(10E,12Z)+=O(9)/20:4(5Z,8Z,11Z,14Z)); PA(18:2(10E,12Z)+=O(9)/20:4(8Z,11Z,14Z,17Z)); PA(18:2(10E,12Z)+=O(9)/20:5(5Z,8Z,11Z,14Z,17Z)); PA(18:2(10E,12Z)+=O(9)/21:0); PA(18:2(10E,12Z)+=O(9)/22:0); PA(18:2(10E,12Z)+=O(9)/22:1(13Z)); PA(18:2(10E,12Z)+=O(9)/22:2(13Z,16Z)); PA(18:2(10E,12Z)+=O(9)/22:4(7Z,10Z,13Z,16Z)); PA(18:2(10E,12Z)+=O(9)/22:5(4Z,7Z,10Z,13Z,16Z)); PA(18:2(10E,12Z)+=O(9)/22:5(7Z,10Z,13Z,16Z,19Z)); PA(18:2(10E,12Z)+=O(9)/22:6(4Z,7Z,10Z,13Z,16Z,19Z)); PA(18:2(10E,12Z)+=O(9)/24:0); PA(18:2(10E,12Z)+=O(9)/24:1(15Z)); PA(18:2(10E,12Z)+=O(9)/2:0); PA(18:2(10E,12Z)+=O(9)/8:0); PA(18:2(10E,12Z)+=O(9)/a-13:0); PA(18:2(10E,12Z)+=O(9)/a-15:0); PA(18:2(10E,12Z)+=O(9)/a-17:0); PA(18:2(10E,12Z)+=O(9)/a-21:0); PA(18:2(10E,12Z)+=O(9)/a-25:0); PA(18:2(10E,12Z)+=O(9)/i-12:0); PA(18:2(10E,12Z)+=O(9)/i-13:0); PA(18:2(10E,12Z)+=O(9)/i-14:0); PA(18:2(10E,12Z)+=O(9)/i-15:0); PA(18:2(10E,12Z)+=O(9)/i-16:0); PA(18:2(10E,12Z)+=O(9)/i-17:0); PA(18:2(10E,12Z)+=O(9)/i-18:0); PA(18:2(10E,12Z)+=O(9)/i-19:0); PA(18:2(10E,12Z)+=O(9)/i-20:0); PA(18:2(10E,12Z)+=O(9)/i-21:0); PA(18:2(10E,12Z)+=O(9)/i-22:0); PA(18:2(10E,12Z)+=O(9)/i-24:0); PA(18:2(10E,12Z)+=O(9)/P-16:0); PA(18:2(9Z,11E)+=O(13)/10:0); PA(18:2(9Z,11E)+=O(13)/12:0); PA(18:2(9Z,11E)+=O(13)/13:0); PA(18:2(9Z,11E)+=O(13)/14:0); PA(18:2(9Z,11E)+=O(13)/14:1(9Z)); PA(18:2(9Z,11E)+=O(13)/15:0); PA(18:2(9Z,11E)+=O(13)/16:0); PA(18:2(9Z,11E)+=O(13)/16:1(9Z)); PA(18:2(9Z,11E)+=O(13)/17:0); PA(18:2(9Z,11E)+=O(13)/18:0); PA(18:2(9Z,11E)+=O(13)/18:1(11Z)); PA(18:2(9Z,11E)+=O(13)/18:1(9Z)); PA(18:2(9Z,11E)+=O(13)/18:2(9Z,11Z)); PA(18:2(9Z,11E)+=O(13)/18:2(9Z,12Z)); PA(18:2(9Z,11E)+=O(13)/18:3(6Z,9Z,12Z)); PA(18:2(9Z,11E)+=O(13)/18:3(9Z,12Z,15Z)); PA(18:2(9Z,11E)+=O(13)/18:4(6Z,9Z,12Z,15Z)); PA(18:2(9Z,11E)+=O(13)/19:0); PA(18:2(9Z,11E)+=O(13)/19:2(10Z,13Z)); PA(18:2(9Z,11E)+=O(13)/20:0); PA(18:2(9Z,11E)+=O(13)/20:1(11Z)); PA(18:2(9Z,11E)+=O(13)/20:2(11Z,14Z)); PA(18:2(9Z,11E)+=O(13)/20:3(5Z,8Z,11Z)); PA(18:2(9Z,11E)+=O(13)/20:3(8Z,11Z,14Z)); PA(18:2(9Z,11E)+=O(13)/20:4(5Z,8Z,11Z,14Z)); PA(18:2(9Z,11E)+=O(13)/20:4(8Z,11Z,14Z,17Z)); PA(18:2(9Z,11E)+=O(13)/20:5(5Z,8Z,11Z,14Z,17Z)); PA(18:2(9Z,11E)+=O(13)/21:0); PA(18:2(9Z,11E)+=O(13)/22:0); PA(18:2(9Z,11E)+=O(13)/22:1(13Z)); PA(18:2(9Z,11E)+=O(13)/22:2(13Z,16Z)); PA(18:2(9Z,11E)+=O(13)/22:4(7Z,10Z,13Z,16Z)); PA(18:2(9Z,11E)+=O(13)/22:5(4Z,7Z,10Z,13Z,16Z)); PA(18:2(9Z,11E)+=O(13)/22:5(7Z,10Z,13Z,16Z,19Z)); PA(18:2(9Z,11E)+=O(13)/22:6(4Z,7Z,10Z,13Z,16Z,19Z)); PA(18:2(9Z,11E)+=O(13)/24:0); PA(18:2(9Z,11E)+=O(13)/24:1(15Z)); PA(18:2(9Z,11E)+=O(13)/2:0); PA(18:2(9Z,11E)+=O(13)/8:0); PA(18:2(9Z,11E)+=O(13)/a-13:0); PA(18:2(9Z,11E)+=O(13)/a-15:0); PA(18:2(9Z,11E)+=O(13)/a-17:0); PA(18:2(9Z,11E)+=O(13)/a-21:0); PA(18:2(9Z,11E)+=O(13)/a-25:0); PA(18:2(9Z,11E)+=O(13)/i-12:0); PA(18:2(9Z,11E)+=O(13)/i-13:0); PA(18:2(9Z,11E)+=O(13)/i-14:0); PA(18:2(9Z,11E)+=O(13)/i-15:0); PA(18:2(9Z,11E)+=O(13)/i-16:0); PA(18:2(9Z,11E)+=O(13)/i-17:0); PA(18:2(9Z,11E)+=O(13)/i-18:0); PA(18:2(9Z,11E)+=O(13)/i-19:0); PA(18:2(9Z,11E)+=O(13)/i-20:0); PA(18:2(9Z,11E)+=O(13)/i-21:0); PA(18:2(9Z,11E)+=O(13)/i-22:0); PA(18:2(9Z,11E)+=O(13)/i-24:0); PA(18:2(9Z,11E)+=O(13)/P-16:0); PA(18:2(9Z,11Z)/18:1(12Z)-2OH(9,10)); PA(18:2(9Z,11Z)/18:1(12Z)-O(9S,10R)); PA(18:2(9Z,11Z)/18:1(9Z)-O(12,13)); PA(18:2(9Z,11Z)/18:2(10E,12Z)+=O(9)); PA(18:2(9Z,11Z)/18:2(9Z,11E)+=O(13)); PA(18:2(9Z,11Z)/18:3(10,12,15)-OH(9)); PA(18:2(9Z,11Z)/18:3(9,11,15)-OH(13)); PA(18:2(9Z,11Z)/20:3(5Z,11Z,14Z)-O(8,9)); PA(18:2(9Z,11Z)/20:3(5Z,8Z,11Z)-O(14R,15S)); PA(18:2(9Z,11Z)/20:3(5Z,8Z,14Z)-O(11S,12R)); PA(18:2(9Z,11Z)/20:3(6,8,11)-OH(5)); PA(18:2(9Z,11Z)/20:3(8Z,11Z,14Z)-2OH(5,6)); PA(18:2(9Z,11Z)/20:3(8Z,11Z,14Z)-O(5,6)); PA(18:2(9Z,11Z)/20:4(5E,8Z,12Z,14Z)-OH(11R)); PA(18:2(9Z,11Z)/20:4(5Z,7E,11Z,14Z)-OH(9)); PA(18:2(9Z,11Z)/20:4(5Z,8Z,10E,14Z)-OH(12S)); PA(18:2(9Z,11Z)/20:4(5Z,8Z,11Z,13E)+=O(15)); PA(18:2(9Z,11Z)/20:4(5Z,8Z,11Z,13E)-OH(15S)); PA(18:2(9Z,11Z)/20:4(5Z,8Z,11Z,14Z)-OH(16R)); PA(18:2(9Z,11Z)/20:4(5Z,8Z,11Z,14Z)-OH(17)); PA(18:2(9Z,11Z)/20:4(5Z,8Z,11Z,14Z)-OH(18R)); PA(18:2(9Z,11Z)/20:4(5Z,8Z,11Z,14Z)-OH(19S)); PA(18:2(9Z,11Z)/20:4(5Z,8Z,11Z,14Z)-OH(20)); PA(18:2(9Z,11Z)/20:4(6E,8Z,11Z,13E)-2OH(5S,15S)); PA(18:2(9Z,11Z)/20:4(6E,8Z,11Z,14Z)+=O(5)); PA(18:2(9Z,11Z)/20:4(6E,8Z,11Z,14Z)-OH(5S)); PA(18:2(9Z,11Z)/20:4(6Z,8E,10E,14Z)-2OH(5S,12R)); PA(18:2(9Z,11Z)/20:4(7E,9E,11Z,13E)-3OH(5S,6R,15S)); PA(18:2(9Z,11Z)/20:4(8Z,11Z,14Z,17Z)-2OH(5S,6R)); PA(18:2(9Z,11Z)/20:5(5Z,8Z,10E,14Z,17Z)-OH(12)); PA(18:2(9Z,11Z)/20:5(5Z,8Z,11Z,14Z,16E)-OH(18)); PA(18:2(9Z,11Z)/20:5(5Z,8Z,11Z,14Z,16E)-OH(18R)); PA(18:2(9Z,11Z)/20:5(6E,8Z,11Z,14Z,17Z)-OH(5)); PA(18:2(9Z,11Z)/20:5(7Z,9Z,11E,13E,17Z)-3OH(5,6,15)); PA(18:2(9Z,11Z)/22:5(4Z,7Z,10Z,13Z,19Z)-O(16,17)); PA(18:2(9Z,11Z)/22:6(4Z,7Z,10Z,12E,16Z,19Z)-OH(14)); PA(18:2(9Z,11Z)/22:6(4Z,7Z,10Z,13E,15E,19Z)-OH(17)); PA(18:2(9Z,11Z)/22:6(4Z,7Z,11E,13Z,15E,19Z)-2OH(10S,17)); PA(18:2(9Z,11Z)/22:6(4Z,8Z,10Z,13Z,16Z,19Z)-OH(7)); PA(18:2(9Z,11Z)/22:6(5Z,7Z,10Z,13Z,16Z,19Z)-OH(4)); PA(18:2(9Z,11Z)/22:6(5Z,8E,10Z,13Z,15E,19Z)-2OH(7S, 17S)); PA(18:2(9Z,11Z)/5-iso PGF2VI); PA(18:2(9Z,11Z)/6 keto-PGF1alpha); PA(18:2(9Z,11Z)/LTE4); PA(18:2(9Z,11Z)/PGD1); PA(18:2(9Z,11Z)/PGD2); PA(18:2(9Z,11Z)/PGE1); PA(18:2(9Z,11Z)/PGE2); PA(18:2(9Z,11Z)/PGF1alpha); PA(18:2(9Z,11Z)/PGF2alpha); PA(18:2(9Z,11Z)/PGJ2); PA(18:2(9Z,11Z)/TXB2); PA(18:2(9Z,12Z)/14:0); PA(18:2(9Z,12Z)/14:1(9Z)); PA(18:2(9Z,12Z)/15:0); PA(18:2(9Z,12Z)/16:0); PA(18:2(9Z,12Z)/16:1(9Z)); PA(18:2(9Z,12Z)/18:0); PA(18:2(9Z,12Z)/18:1(11Z)); PA(18:2(9Z,12Z)/18:1(12Z)-2OH(9,10)); PA(18:2(9Z,12Z)/18:1(12Z)-O(9S,10R)); PA(18:2(9Z,12Z)/18:1(9Z)); PA(18:2(9Z,12Z)/18:1(9Z)-O(12,13)); PA(18:2(9Z,12Z)/18:2(10E,12Z)+=O(9)); PA(18:2(9Z,12Z)/18:2(9Z,11E)+=O(13)); PA(18:2(9Z,12Z)/18:2(9Z,12Z)); PA(18:2(9Z,12Z)/18:3(10,12,15)-OH(9)); PA(18:2(9Z,12Z)/18:3(6Z,9Z,12Z)); PA(18:2(9Z,12Z)/18:3(9,11,15)-OH(13)); PA(18:2(9Z,12Z)/18:3(9Z,12Z,15Z)); PA(18:2(9Z,12Z)/18:4(6Z,9Z,12Z,15Z)); PA(18:2(9Z,12Z)/20:0); PA(18:2(9Z,12Z)/20:1(11Z)); PA(18:2(9Z,12Z)/20:2(11Z,14Z)); PA(18:2(9Z,12Z)/20:3(5Z,11Z,14Z)-O(8,9)); PA(18:2(9Z,12Z)/20:3(5Z,8Z,11Z)); PA(18:2(9Z,12Z)/20:3(5Z,8Z,11Z)-O(14R,15S)); PA(18:2(9Z,12Z)/20:3(5Z,8Z,14Z)-O(11S,12R)); PA(18:2(9Z,12Z)/20:3(6,8,11)-OH(5)); PA(18:2(9Z,12Z)/20:3(8Z,11Z,14Z)); PA(18:2(9Z,12Z)/20:3(8Z,11Z,14Z)-2OH(5,6)); PA(18:2(9Z,12Z)/20:3(8Z,11Z,14Z)-O(5,6)); PA(18:2(9Z,12Z)/20:4(5E,8Z,12Z,14Z)-OH(11R)); PA(18:2(9Z,12Z)/20:4(5Z,7E,11Z,14Z)-OH(9)); PA(18:2(9Z,12Z)/20:4(5Z,8Z,10E,14Z)-OH(12S)); PA(18:2(9Z,12Z)/20:4(5Z,8Z,11Z,13E)+=O(15)); PA(18:2(9Z,12Z)/20:4(5Z,8Z,11Z,13E)-OH(15S)); PA(18:2(9Z,12Z)/20:4(5Z,8Z,11Z,14Z)); PA(18:2(9Z,12Z)/20:4(5Z,8Z,11Z,14Z)-OH(16R)); PA(18:2(9Z,12Z)/20:4(5Z,8Z,11Z,14Z)-OH(17)); PA(18:2(9Z,12Z)/20:4(5Z,8Z,11Z,14Z)-OH(18R)); PA(18:2(9Z,12Z)/20:4(5Z,8Z,11Z,14Z)-OH(19S)); PA(18:2(9Z,12Z)/20:4(5Z,8Z,11Z,14Z)-OH(20)); PA(18:2(9Z,12Z)/20:4(6E,8Z,11Z,13E)-2OH(5S,15S)); PA(18:2(9Z,12Z)/20:4(6E,8Z,11Z,14Z)+=O(5)); PA(18:2(9Z,12Z)/20:4(6E,8Z,11Z,14Z)-OH(5S)); PA(18:2(9Z,12Z)/20:4(6Z,8E,10E,14Z)-2OH(5S,12R)); PA(18:2(9Z,12Z)/20:4(7E,9E,11Z,13E)-3OH(5S,6R,15S)); PA(18:2(9Z,12Z)/20:4(8Z,11Z,14Z,17Z)); PA(18:2(9Z,12Z)/20:4(8Z,11Z,14Z,17Z)-2OH(5S,6R)); PA(18:2(9Z,12Z)/20:5(5Z,8Z,10E,14Z,17Z)-OH(12)); PA(18:2(9Z,12Z)/20:5(5Z,8Z,11Z,14Z,16E)-OH(18)); PA(18:2(9Z,12Z)/20:5(5Z,8Z,11Z,14Z,16E)-OH(18R)); PA(18:2(9Z,12Z)/20:5(5Z,8Z,11Z,14Z,17Z)); PA(18:2(9Z,12Z)/20:5(6E,8Z,11Z,14Z,17Z)-OH(5)); PA(18:2(9Z,12Z)/20:5(7Z,9Z,11E,13E,17Z)-3OH(5,6,15)); PA(18:2(9Z,12Z)/22:0); PA(18:2(9Z,12Z)/22:1(13Z)); PA(18:2(9Z,12Z)/22:2(13Z,16Z)); PA(18:2(9Z,12Z)/22:4(7Z,10Z,13Z,16Z)); PA(18:2(9Z,12Z)/22:5(4Z,7Z,10Z,13Z,16Z)); PA(18:2(9Z,12Z)/22:5(4Z,7Z,10Z,13Z,19Z)-O(16,17)); PA(18:2(9Z,12Z)/22:5(7Z,10Z,13Z,16Z,19Z)); PA(18:2(9Z,12Z)/22:6(4Z,7Z,10Z,12E,16Z,19Z)-OH(14)); PA(18:2(9Z,12Z)/22:6(4Z,7Z,10Z,13E,15E,19Z)-OH(17)); PA(18:2(9Z,12Z)/22:6(4Z,7Z,10Z,13Z,16Z,19Z)); PA(18:2(9Z,12Z)/22:6(4Z,7Z,11E,13Z,15E,19Z)-2OH(10S,17)); PA(18:2(9Z,12Z)/22:6(4Z,8Z,10Z,13Z,16Z,19Z)-OH(7)); PA(18:2(9Z,12Z)/22:6(5Z,7Z,10Z,13Z,16Z,19Z)-OH(4)); PA(18:2(9Z,12Z)/22:6(5Z,8E,10Z,13Z,15E,19Z)-2OH(7S, 17S)); PA(18:2(9Z,12Z)/24:0); PA(18:2(9Z,12Z)/24:1(15Z)); PA(18:2(9Z,12Z)/5-iso PGF2VI); PA(18:2(9Z,12Z)/6 keto-PGF1alpha); PA(18:2(9Z,12Z)/LTE4); PA(18:2(9Z,12Z)/PGD1); PA(18:2(9Z,12Z)/PGD2); PA(18:2(9Z,12Z)/PGE1); PA(18:2(9Z,12Z)/PGE2); PA(18:2(9Z,12Z)/PGF1alpha); PA(18:2(9Z,12Z)/PGF2alpha); PA(18:2(9Z,12Z)/PGJ2); PA(18:2(9Z,12Z)/TXB2); PA(18:3(10,12,15)-OH(9)/10:0); PA(18:3(10,12,15)-OH(9)/12:0); PA(18:3(10,12,15)-OH(9)/13:0); PA(18:3(10,12,15)-OH(9)/14:0); PA(18:3(10,12,15)-OH(9)/14:1(9Z)); PA(18:3(10,12,15)-OH(9)/15:0); PA(18:3(10,12,15)-OH(9)/16:0); PA(18:3(10,12,15)-OH(9)/16:1(9Z)); PA(18:3(10,12,15)-OH(9)/17:0); PA(18:3(10,12,15)-OH(9)/18:0); PA(18:3(10,12,15)-OH(9)/18:1(11Z)); PA(18:3(10,12,15)-OH(9)/18:1(9Z)); PA(18:3(10,12,15)-OH(9)/18:2(9Z,11Z)); PA(18:3(10,12,15)-OH(9)/18:2(9Z,12Z)); PA(18:3(10,12,15)-OH(9)/18:3(6Z,9Z,12Z)); PA(18:3(10,12,15)-OH(9)/18:3(9Z,12Z,15Z)); PA(18:3(10,12,15)-OH(9)/18:4(6Z,9Z,12Z,15Z)); PA(18:3(10,12,15)-OH(9)/19:0); PA(18:3(10,12,15)-OH(9)/19:2(10Z,13Z)); PA(18:3(10,12,15)-OH(9)/20:0); PA(18:3(10,12,15)-OH(9)/20:1(11Z)); PA(18:3(10,12,15)-OH(9)/20:2(11Z,14Z)); PA(18:3(10,12,15)-OH(9)/20:3(5Z,8Z,11Z)); PA(18:3(10,12,15)-OH(9)/20:3(8Z,11Z,14Z)); PA(18:3(10,12,15)-OH(9)/20:4(5Z,8Z,11Z,14Z)); PA(18:3(10,12,15)-OH(9)/20:4(8Z,11Z,14Z,17Z)); PA(18:3(10,12,15)-OH(9)/20:5(5Z,8Z,11Z,14Z,17Z)); PA(18:3(10,12,15)-OH(9)/21:0); PA(18:3(10,12,15)-OH(9)/22:0); PA(18:3(10,12,15)-OH(9)/22:1(13Z)); PA(18:3(10,12,15)-OH(9)/22:2(13Z,16Z)); PA(18:3(10,12,15)-OH(9)/22:4(7Z,10Z,13Z,16Z)); PA(18:3(10,12,15)-OH(9)/22:5(4Z,7Z,10Z,13Z,16Z)); PA(18:3(10,12,15)-OH(9)/22:5(7Z,10Z,13Z,16Z,19Z)); PA(18:3(10,12,15)-OH(9)/22:6(4Z,7Z,10Z,13Z,16Z,19Z)); PA(18:3(10,12,15)-OH(9)/24:0); PA(18:3(10,12,15)-OH(9)/24:1(15Z)); PA(18:3(10,12,15)-OH(9)/2:0); PA(18:3(10,12,15)-OH(9)/8:0); PA(18:3(10,12,15)-OH(9)/a-13:0); PA(18:3(10,12,15)-OH(9)/a-15:0); PA(18:3(10,12,15)-OH(9)/a-17:0); PA(18:3(10,12,15)-OH(9)/a-21:0); PA(18:3(10,12,15)-OH(9)/a-25:0); PA(18:3(10,12,15)-OH(9)/i-12:0); PA(18:3(10,12,15)-OH(9)/i-13:0); PA(18:3(10,12,15)-OH(9)/i-14:0); PA(18:3(10,12,15)-OH(9)/i-15:0); PA(18:3(10,12,15)-OH(9)/i-16:0); PA(18:3(10,12,15)-OH(9)/i-17:0); PA(18:3(10,12,15)-OH(9)/i-18:0); PA(18:3(10,12,15)-OH(9)/i-19:0); PA(18:3(10,12,15)-OH(9)/i-20:0); PA(18:3(10,12,15)-OH(9)/i-21:0); PA(18:3(10,12,15)-OH(9)/i-22:0); PA(18:3(10,12,15)-OH(9)/i-24:0); PA(18:3(10,12,15)-OH(9)/P-16:0); PA(18:3(6Z,9Z,12Z)/14:0); PA(18:3(6Z,9Z,12Z)/14:1(9Z)); PA(18:3(6Z,9Z,12Z)/15:0); PA(18:3(6Z,9Z,12Z)/16:0); PA(18:3(6Z,9Z,12Z)/16:1(9Z)); PA(18:3(6Z,9Z,12Z)/18:0); PA(18:3(6Z,9Z,12Z)/18:1(11Z)); PA(18:3(6Z,9Z,12Z)/18:1(12Z)-2OH(9,10)); PA(18:3(6Z,9Z,12Z)/18:1(12Z)-O(9S,10R)); PA(18:3(6Z,9Z,12Z)/18:1(9Z)); PA(18:3(6Z,9Z,12Z)/18:1(9Z)-O(12,13)); PA(18:3(6Z,9Z,12Z)/18:2(10E,12Z)+=O(9)); PA(18:3(6Z,9Z,12Z)/18:2(9Z,11E)+=O(13)); PA(18:3(6Z,9Z,12Z)/18:2(9Z,12Z)); PA(18:3(6Z,9Z,12Z)/18:3(10,12,15)-OH(9)); PA(18:3(6Z,9Z,12Z)/18:3(6Z,9Z,12Z)); PA(18:3(6Z,9Z,12Z)/18:3(9Z,12Z,15Z)); PA(18:3(6Z,9Z,12Z)/18:4(6Z,9Z,12Z,15Z)); PA(18:3(6Z,9Z,12Z)/20:0); PA(18:3(6Z,9Z,12Z)/20:1(11Z)); PA(18:3(6Z,9Z,12Z)/20:2(11Z,14Z)); PA(18:3(6Z,9Z,12Z)/20:3(5Z,11Z,14Z)-O(8,9)); PA(18:3(6Z,9Z,12Z)/20:3(5Z,8Z,11Z)); PA(18:3(6Z,9Z,12Z)/20:3(5Z,8Z,11Z)-O(14R,15S)); PA(18:3(6Z,9Z,12Z)/20:3(5Z,8Z,14Z)-O(11S,12R)); PA(18:3(6Z,9Z,12Z)/20:3(6,8,11)-OH(5)); PA(18:3(6Z,9Z,12Z)/20:3(8Z,11Z,14Z)); PA(18:3(6Z,9Z,12Z)/20:3(8Z,11Z,14Z)-2OH(5,6)); PA(18:3(6Z,9Z,12Z)/20:3(8Z,11Z,14Z)-O(5,6)); PA(18:3(6Z,9Z,12Z)/20:4(5E,8Z,12Z,14Z)-OH(11R)); PA(18:3(6Z,9Z,12Z)/20:4(5Z,7E,11Z,14Z)-OH(9)); PA(18:3(6Z,9Z,12Z)/20:4(5Z,8Z,10E,14Z)-OH(12S)); PA(18:3(6Z,9Z,12Z)/20:4(5Z,8Z,11Z,13E)+=O(15)); PA(18:3(6Z,9Z,12Z)/20:4(5Z,8Z,11Z,13E)-OH(15S)); PA(18:3(6Z,9Z,12Z)/20:4(5Z,8Z,11Z,14Z)); PA(18:3(6Z,9Z,12Z)/20:4(5Z,8Z,11Z,14Z)-OH(16R)); PA(18:3(6Z,9Z,12Z)/20:4(5Z,8Z,11Z,14Z)-OH(17)); PA(18:3(6Z,9Z,12Z)/20:4(5Z,8Z,11Z,14Z)-OH(18R)); PA(18:3(6Z,9Z,12Z)/20:4(5Z,8Z,11Z,14Z)-OH(19S)); PA(18:3(6Z,9Z,12Z)/20:4(5Z,8Z,11Z,14Z)-OH(20)); PA(18:3(6Z,9Z,12Z)/20:4(6E,8Z,11Z,13E)-2OH(5S,15S)); PA(18:3(6Z,9Z,12Z)/20:4(6E,8Z,11Z,14Z)+=O(5)); PA(18:3(6Z,9Z,12Z)/20:4(6E,8Z,11Z,14Z)-OH(5S)); PA(18:3(6Z,9Z,12Z)/20:4(6Z,8E,10E,14Z)-2OH(5S,12R)); PA(18:3(6Z,9Z,12Z)/20:4(7E,9E,11Z,13E)-3OH(5S,6R,15S)); PA(18:3(6Z,9Z,12Z)/20:4(8Z,11Z,14Z,17Z)); PA(18:3(6Z,9Z,12Z)/20:4(8Z,11Z,14Z,17Z)-2OH(5S,6R)); PA(18:3(6Z,9Z,12Z)/20:5(5Z,8Z,10E,14Z,17Z)-OH(12)); PA(18:3(6Z,9Z,12Z)/20:5(5Z,8Z,11Z,14Z,16E)-OH(18)); PA(18:3(6Z,9Z,12Z)/20:5(5Z,8Z,11Z,14Z,16E)-OH(18R)); PA(18:3(6Z,9Z,12Z)/20:5(5Z,8Z,11Z,14Z,17Z)); PA(18:3(6Z,9Z,12Z)/20:5(6E,8Z,11Z,14Z,17Z)-OH(5)); PA(18:3(6Z,9Z,12Z)/20:5(7Z,9Z,11E,13E,17Z)-3OH(5,6,15)); PA(18:3(6Z,9Z,12Z)/22:0); PA(18:3(6Z,9Z,12Z)/22:1(13Z)); PA(18:3(6Z,9Z,12Z)/22:2(13Z,16Z)); PA(18:3(6Z,9Z,12Z)/22:4(7Z,10Z,13Z,16Z)); PA(18:3(6Z,9Z,12Z)/22:5(4Z,7Z,10Z,13Z,16Z)); PA(18:3(6Z,9Z,12Z)/22:5(4Z,7Z,10Z,13Z,19Z)-O(16,17)); PA(18:3(6Z,9Z,12Z)/22:5(7Z,10Z,13Z,16Z,19Z)); PA(18:3(6Z,9Z,12Z)/22:6(4Z,7Z,10Z,12E,16Z,19Z)-OH(14)); PA(18:3(6Z,9Z,12Z)/22:6(4Z,7Z,10Z,13E,15E,19Z)-OH(17)); PA(18:3(6Z,9Z,12Z)/22:6(4Z,7Z,10Z,13Z,16Z,19Z)); PA(18:3(6Z,9Z,12Z)/22:6(4Z,7Z,11E,13Z,15E,19Z)-2OH(10S,17)); PA(18:3(6Z,9Z,12Z)/22:6(4Z,8Z,10Z,13Z,16Z,19Z)-OH(7)); PA(18:3(6Z,9Z,12Z)/22:6(5Z,7Z,10Z,13Z,16Z,19Z)-OH(4)); PA(18:3(6Z,9Z,12Z)/22:6(5Z,8E,10Z,13Z,15E,19Z)-2OH(7S, 17S)); PA(18:3(6Z,9Z,12Z)/24:0); PA(18:3(6Z,9Z,12Z)/24:1(15Z)); PA(18:3(6Z,9Z,12Z)/5-iso PGF2VI); PA(18:3(6Z,9Z,12Z)/6 keto-PGF1alpha); PA(18:3(6Z,9Z,12Z)/LTE4); PA(18:3(6Z,9Z,12Z)/PGD1); PA(18:3(6Z,9Z,12Z)/PGD2); PA(18:3(6Z,9Z,12Z)/PGE1); PA(18:3(6Z,9Z,12Z)/PGE2); PA(18:3(6Z,9Z,12Z)/PGF1alpha); PA(18:3(6Z,9Z,12Z)/PGF2alpha); PA(18:3(6Z,9Z,12Z)/PGJ2); PA(18:3(6Z,9Z,12Z)/TXB2); PA(18:3(9,11,15)-OH(13)/10:0); PA(18:3(9,11,15)-OH(13)/12:0); PA(18:3(9,11,15)-OH(13)/13:0); PA(18:3(9,11,15)-OH(13)/14:0); PA(18:3(9,11,15)-OH(13)/14:1(9Z)); PA(18:3(9,11,15)-OH(13)/15:0); PA(18:3(9,11,15)-OH(13)/16:0); PA(18:3(9,11,15)-OH(13)/16:1(9Z)); PA(18:3(9,11,15)-OH(13)/17:0); PA(18:3(9,11,15)-OH(13)/18:0); PA(18:3(9,11,15)-OH(13)/18:1(11Z)); PA(18:3(9,11,15)-OH(13)/18:1(9Z)); PA(18:3(9,11,15)-OH(13)/18:2(9Z,11Z)); PA(18:3(9,11,15)-OH(13)/18:2(9Z,12Z)); PA(18:3(9,11,15)-OH(13)/18:3(6Z,9Z,12Z)); PA(18:3(9,11,15)-OH(13)/18:3(9Z,12Z,15Z)); PA(18:3(9,11,15)-OH(13)/18:4(6Z,9Z,12Z,15Z)); PA(18:3(9,11,15)-OH(13)/19:0); PA(18:3(9,11,15)-OH(13)/19:2(10Z,13Z)); PA(18:3(9,11,15)-OH(13)/20:0); PA(18:3(9,11,15)-OH(13)/20:1(11Z)); PA(18:3(9,11,15)-OH(13)/20:2(11Z,14Z)); PA(18:3(9,11,15)-OH(13)/20:3(5Z,8Z,11Z)); PA(18:3(9,11,15)-OH(13)/20:3(8Z,11Z,14Z)); PA(18:3(9,11,15)-OH(13)/20:4(5Z,8Z,11Z,14Z)); PA(18:3(9,11,15)-OH(13)/20:4(8Z,11Z,14Z,17Z)); PA(18:3(9,11,15)-OH(13)/20:5(5Z,8Z,11Z,14Z,17Z)); PA(18:3(9,11,15)-OH(13)/21:0); PA(18:3(9,11,15)-OH(13)/22:0); PA(18:3(9,11,15)-OH(13)/22:1(13Z)); PA(18:3(9,11,15)-OH(13)/22:2(13Z,16Z)); PA(18:3(9,11,15)-OH(13)/22:4(7Z,10Z,13Z,16Z)); PA(18:3(9,11,15)-OH(13)/22:5(4Z,7Z,10Z,13Z,16Z)); PA(18:3(9,11,15)-OH(13)/22:5(7Z,10Z,13Z,16Z,19Z)); PA(18:3(9,11,15)-OH(13)/22:6(4Z,7Z,10Z,13Z,16Z,19Z)); PA(18:3(9,11,15)-OH(13)/24:0); PA(18:3(9,11,15)-OH(13)/24:1(15Z)); PA(18:3(9,11,15)-OH(13)/2:0); PA(18:3(9,11,15)-OH(13)/8:0)

Protein: Phosphatidate cytidylyltransferase 1 (gene CDS1, UniProt Q92903, HMDBP00764, locus 4q21.23); also called CDP-DAG synthase 1, CDP-DG synthase 1, CDP-diacylglycerol synthase 1, CDP-diglyceride pyrophosphorylase 1, CDP-diglyceride synthase 1, CDS 1, CTP:phosphatidate cytidylyltransferase 1 (part 4 of 13)